One subsystem of GFM_MEintmetabat283_SEED_model (celawson87/reverseEcology), a genome-scale metabolic model of an organism or community that the file does not name: 4 reactions and 3 genes.
The model file names no subsystems; reactions are grouped by the subsystem or pathway that their identifiers have in BiGG, VMH, KEGG or MetaCyc, so a group may be only a fragment of its pathway.

- NAD + 3-Isopropylmalate <-> 2-isopropyl-3-oxosuccinate + H+ + NADH in the cytosol_0. 3-Isopropylmalate:NAD+ oxidoreductase (EC 1.1.1.85), encoded by kb|g.236091.CDS.589.
- 2-isopropyl-3-oxosuccinate + H+ -> CO2 + 4MOP in the cytosol_0. 2-Oxo-4-methyl-3-carboxypentanoate decarboxylation, encoded by unknown gene.
- 2-Isopropylmalate <-> 2-Isopropylmaleate + H2O in the cytosol_0. 2-Isopropylmalate hydro-lyase (EC 4.2.1.33), encoded by kb|g.236091.CDS.236 or kb|g.236091.CDS.237.
- 3-Isopropylmalate <-> 2-Isopropylmaleate + H2O in the cytosol_0. 3-Isopropylmalate hydro-lyase (EC 4.2.1.33), encoded by kb|g.236091.CDS.237 and kb|g.236091.CDS.236.

Subsystem: Valine, leucine and isoleucine biosynthesis